A KEGG organism pathway
Organism: Sinorhizobium sp. RAC02 (Prokaryotes > Bacteria > Alphaproteobacteria > Sinorhizobium)
The steps and any description are KEGG's general ones. This genome's genes are matched to them by orthology.

## Reaction sequence 1 (genes listed for only part of it)
Step 1: Chorismate <=> 4-Hydroxybenzoate. Reaction R01302. No gene is listed for this step.
Step 2: 4-Hydroxybenzoate + all-trans-Polyprenyl diphosphate => 4-Hydroxy-3-polyprenylbenzoate. all-trans-Polyprenyl diphosphate + 4-Hydroxybenzoate <=> 4-Hydroxy-3-polyprenylbenzoate + Diphosphate (R05000, EC 2.5.1.39). Catalysed by 4-hydroxybenzoate polyprenyltransferase: ubiA (BSY16_2129).
Step 3: 4-Hydroxy-3-polyprenylbenzoate => 2-Polyprenylphenol. 2-Polyprenylphenol + CO2 <=> 4-Hydroxy-3-polyprenylbenzoate (R04985, EC 4.1.1.98). Catalysed by 4-hydroxy-3-polyprenylbenzoate decarboxylase: BSY16_4314; flavin prenyltransferase: BSY16_4315, BSY16_1108.
Step 4: 2-Polyprenylphenol => 2-Polyprenyl-6-hydroxyphenol. Reaction R08768. No gene is listed for this step.
Step 5: 2-Polyprenyl-6-hydroxyphenol => 2-Polyprenyl-6-methoxyphenol. 2-Polyprenyl-6-hydroxyphenol + S-Adenosyl-L-methionine <=> 2-Polyprenyl-6-methoxyphenol + S-Adenosyl-L-homocysteine (R08769, EC 2.1.1.222). Catalysed by 2-polyprenyl-6-hydroxyphenyl methylase / 3-demethylubiquinone-9 3-methyltransferase: ubiG (BSY16_3455).
Step 6: 2-Polyprenyl-6-methoxyphenol => 2-Methoxy-6-all-trans-polyprenyl-1,4-benzoquinol. 2-Polyprenyl-6-methoxyphenol + Oxygen <=> 2-Methoxy-6-all-trans-polyprenyl-1,4-benzoquinol + H2O (R12658, EC 1.14.13.-). Catalysed by 2-octaprenyl-6-methoxyphenol hydroxylase: BSY16_3326, BSY16_1209.
Step 7: 2-Methoxy-6-all-trans-polyprenyl-1,4-benzoquinol => 5-Methoxy-2-methyl-3-(all-trans-polyprenyl)benzene-1,4-diol. S-Adenosyl-L-methionine + 2-Methoxy-6-all-trans-polyprenyl-1,4-benzoquinol <=> S-Adenosyl-L-homocysteine + 5-Methoxy-2-methyl-3-(all-trans-polyprenyl)benzene-1,4-diol (R09737, EC 2.1.1.201). Catalysed by demethylmenaquinone methyltransferase / 2-methoxy-6-polyprenyl-1,4-benzoquinol methylase: BSY16_2812.
Step 8: 5-Methoxy-2-methyl-3-(all-trans-polyprenyl)benzene-1,4-diol => 3-Demethylubiquinol. Reaction R12067. No gene is listed for this step.
Step 9: 3-Demethylubiquinol => Ubiquinol. S-Adenosyl-L-methionine + 3-Demethylubiquinol <=> S-Adenosyl-L-homocysteine + Ubiquinol (R12657, EC 2.1.1.64). Catalysed by 2-polyprenyl-6-hydroxyphenyl methylase / 3-demethylubiquinone-9 3-methyltransferase: ubiG.

## Further reactions
Demethylmenaquinol => Menaquinol. Demethylmenaquinol + S-Adenosyl-L-methionine <=> Menaquinol + S-Adenosyl-L-homocysteine (R09736, EC 2.1.1.163). Catalysed by demethylmenaquinone methyltransferase / 2-methoxy-6-polyprenyl-1,4-benzoquinol methylase: BSY16_2812.
Phylloquinone => Phylloquinol. Phylloquinone + NADH + H+ <=> Phylloquinol + NAD+ (R03816, EC 1.6.5.2). Catalysed by NAD(P)H dehydrogenase (quinone): BSY16_6074, BSY16_2908; NAD(P)H dehydrogenase (quinone): wrbA (BSY16_5760), wrbA (BSY16_933); NAD(P)H dehydrogenase (quinone): BSY16_719.
Menaquinone => Menaquinol. Menaquinone + H+ + NADH <=> Menaquinol + NAD+ (R02964, EC 1.6.5.2). Catalysed by NAD(P)H dehydrogenase (quinone): BSY16_6074, BSY16_2908; NAD(P)H dehydrogenase (quinone): wrbA; NAD(P)H dehydrogenase (quinone): BSY16_719.
3-(4-Hydroxyphenyl)pyruvate => Homogentisate. 3-(4-Hydroxyphenyl)pyruvate + Oxygen <=> Homogentisate + CO2 (R02521, EC 1.13.11.27). Catalysed by 4-hydroxyphenylpyruvate dioxygenase: hppD (BSY16_381).
4-Hydroxybenzoyl-CoA => 4-Hydroxybenzoate. 4-Hydroxybenzoyl-CoA + H2O <=> 4-Hydroxybenzoate + CoA (R01301, EC 3.1.2.23). Catalysed by 4-hydroxybenzoyl-CoA thioesterase: BSY16_4356.
2-Polyprenyl-6-methoxyphenol + Oxygen <=> 2-Polyprenyl-6-methoxy-1,4-benzoquinone + H2O (R08773, EC 1.14.13.-). Catalysed by 2-octaprenyl-6-methoxyphenol hydroxylase: BSY16_3326, BSY16_1209.
2-Polyprenyl-6-methoxy-1,4-benzoquinone + S-Adenosyl-L-methionine <=> 2-Polyprenyl-3-methyl-6-methoxy-1,4-benzoquinone + S-Adenosyl-L-homocysteine (R08774). Catalysed by demethylmenaquinone methyltransferase / 2-methoxy-6-polyprenyl-1,4-benzoquinol methylase: BSY16_2812.

This pathway is Ubiquinone and other terpenoid-quinone biosynthesis - Sinorhizobium sp. RAC02.
KEGG pathway six00130
Class: Metabolism > Metabolism of cofactors and vitamins

Ubiquinone (UQ), also called coenzyme Q, and plastoquinone (PQ) are electron carriers in oxidative phosphorylation and photosynthesis, respectively. The quinoid nucleus of ubiquinone is derived from the shikimate pathway; 4-hydroxybenzoate is directly formed from chorismate in bacteria, while it can be formed from either chorismate or tyrosine in yeast. The following biosynthesis of terpenoid moiety involves reactions of prenylation, decarboxylation, and three hydroxylations alternating with three methylations. The order of these reactions are somewhat different between bacteria and yeast. Phylloquinone (vitamin K1), menaquinone (vitamin K2), and tocopherol (vitamin E) are fat-soluble vitamins. Phylloquinone is a compound present in all photosynthetic plants serving as a cofactor for photosystem I-mediated electron transport. Menaquinone is an obligatory component of the electron-transfer pathway in bacteria.
